1496.16373.PATRIC.KEGGprot.bhi (csbl/cdifficile_diet_interactions): Pyrimidine metabolism
Organism: an organism or community that the file does not name
61 reactions and 55 genes.
The model file names no subsystems; reactions are grouped by the subsystem or pathway that their identifiers have in BiGG, VMH, KEGG or MetaCyc, so a group may be only a fragment of its pathway.
Identifiers like cdf:CD630_18990 are KEGG genes, often of other species, which seem to stand in for this genome's matching genes.

reaction | equation | compartment | EC | gene rule | PMID
rxn31917_c: Dcmp Aminohydrolase | H2O + H+ + dCMP ⇌ NH3 + dUMP | cytosol | 3.5.4.12 | cdf:CD630_18990 or cdf:CD630_34770 | -
rxn04464_c: 5,10-Methylenetetrahydrofolate,Nadph:Dump C-Methyltransferase | 5-10-Methylenetetrahydrofolate + FADH2 + dUMP ⇌ FAD + Tetrahydrofolate + dTMP | cytosol | 2.1.1.148 | cdf:CD630_00540 | -
rxn29955_c: 5'-nucleotidase (dTMP) | H2O + dTMP → Phosphate + Thymidine | cytosol | 3.1.3.35, 3.1.3.5 | caqu:CAQU_08040 or cdf:CD630_25370 or tco:Theco_1499 or cck:Ccar_23420 | -
rxn01146_c: Thymidine:Phosphate Deoxy-Alpha-D-Ribosyltransferase | Thymidine + Phosphate ⇌ Thymine + deoxyribose-1-phosphate | cytosol | 2.4.2.2, 2.4.2.4 | cdf:CD630_16600 or pdc:CDIF630_01374 | -
rxn01025_c: 5-Methylcytosine aminohydrolase | 5-Methylcytosine + H2O + H+ ⇌ Thymine + NH3 | cytosol | 3.5.4.1 | loki:Lokiarch_40350 | -
rxn01799_c: deoxyuridine:orthophosphate 2-deoxy-D-ribosyltransferase | Phosphate + Deoxyuridine ⇌ Uracil + deoxyribose-1-phosphate | cytosol | 2.4.2.1, 2.4.2.23, 2.4.2.3 | cdf:CD630_12240 or pdc:CDIF630_01374 or ols:Olsu_1422 | -
rxn01366_c: Uridine:Phosphate Alpha-D-Ribosyltransferase | Phosphate + Uridine ⇌ Uracil + Ribose 1-phosphate | cytosol | 2.4.2.2, 2.4.2.3 | cdf:CD630_16600 or pdc:CDIF630_01374 | -
rxn29942_c: UMP diphosphorylase | Uracil + PRPP → PPi + H+ + UMP | cytosol | 2.4.2.9 | cdf:CD630_25950 or cdf:CD630_34790 | -
rxn32095_c: Ump Kinase | UMP + ATP + H+ ⇌ ADP + UDP | cytosol | 2.7.4.14, 2.7.4.22, 2.7.4.4 | cdf:CD630_21380 or cdf:CD630_18160 or anr:Ana3638_08375 | -
rxn00715_c: ITP:uridine 5'-phosphotransferase | ITP + Uridine ⇌ IDP + H+ + UMP | cytosol | 2.7.1.48 | cdf:CD630_05570 or ial:IALB_0134 | -
rxn00707_c: ITP:cytidine 5'-phosphotransferase | ITP + Cytidine ⇌ CMP + H+ + IDP | cytosol | 2.7.1.48 | cdf:CD630_05570 or ial:IALB_0134 | -
rxn01679_c: dUTP:uridine 5'-phosphotransferase | dUTP + Uridine ⇌ dUDP + H+ + UMP | cytosol | 2.7.1.48 | cdf:CD630_05570 or ial:IALB_0134 | -
rxn01370_c: dGTP:uridine 5'-phosphotransferase | dGTP + Uridine ⇌ dGDP + H+ + UMP | cytosol | 2.7.1.48 | cdf:CD630_05570 or ial:IALB_0134 | -
rxn38833_c: GTP:uridine 5'-phosphotransferase | GTP + Uridine ⇌ GDP + H+ + UMP | cytosol | 2.7.1.48 | cdf:CD630_05570 or ial:IALB_0134 | -
rxn00712_c: UTP:uridine 5'-phosphotransferase | UTP + Uridine ⇌ UDP + H+ + UMP | cytosol | 2.7.1.48 | cdf:CD630_05570 or ial:IALB_0134 | -
rxn01674_c: dCTP:uridine 5'-phosphotransferase | Uridine + dCTP ⇌ H+ + UMP + dCDP | cytosol | 2.7.1.48 | cdf:CD630_05570 or ial:IALB_0134 | -
rxn01516_c: dTTP:uridine 5'-phosphotransferase | Uridine + TTP ⇌ H+ + UMP + dTDP | cytosol | 2.7.1.48 | cdf:CD630_05570 or ial:IALB_0134 | -
rxn38831_c: ATP:uridine 5'-phosphotransferase | ATP + Uridine ⇌ ADP + H+ + UMP | cytosol | 2.7.1.48 | cdf:CD630_05570 or ial:IALB_0134 | -
rxn01129_c: dATP:uridine 5'-phosphotransferase | dATP + Uridine ⇌ H+ + UMP + dADP | cytosol | 2.7.1.48 | cdf:CD630_05570 or ial:IALB_0134 | -
rxn31059_c: Rxnqt-4150 | H2O + UMP → Phosphate + Uridine | cytosol | 3.1.3.5 | caqu:CAQU_08040 or cdf:CD630_25370 or tco:Theco_1499 or cck:Ccar_23420 | -
rxn33463_c: Cytidine Deaminase | Cytidine + H2O + H+ ⇌ Uridine + NH3 | cytosol | 3.5.4.5 | cdf:CD630_24380 | -
rxn01128_c: dATP:cytidine 5'-phosphotransferase | dATP + Cytidine ⇌ CMP + H+ + dADP | cytosol | 2.7.1.48 | cdf:CD630_05570 or ial:IALB_0134 | -
rxn01515_c: dTTP:cytidine 5'-phosphotransferase | TTP + Cytidine ⇌ dTDP + CMP + H+ | cytosol | 2.7.1.48 | cdf:CD630_05570 or ial:IALB_0134 | -
rxn33672_c: Thymidylate Kinase | ATP + H+ + dTMP ⇌ ADP + dTDP | cytosol | 2.7.4.12, 2.7.4.13, 2.7.4.9 | cdf:CD630_35500 | -
rxn01705_c: dCTP:cytidine 5'-phosphotransferase | dCTP + Cytidine ⇌ dCDP + CMP + H+ | cytosol | 2.7.1.48 | cdf:CD630_05570 or ial:IALB_0134 | -
rxn28376_c: Cytidylate Kinase | ATP + H+ + dCMP ⇌ ADP + dCDP | cytosol | 2.7.4.14, 2.7.4.25 | cdf:CD630_18160 or anr:Ana3638_08375 | -
rxn01510_c: dGTP:cytidine 5'-phosphotransferase | dGTP + Cytidine ⇌ CMP + H+ + dGDP | cytosol | 2.7.1.48 | cdf:CD630_05570 or ial:IALB_0134 | -
rxn01706_c: dUTP:cytidine 5'-phosphotransferase | dUTP + Cytidine ⇌ CMP + H+ + dUDP | cytosol | 2.7.1.48 | cdf:CD630_05570 or ial:IALB_0134 | -
rxn01648_c: Cytidine:orthophosphate alpha-D-ribosyltransferase | Cytosine + Ribose 1-phosphate → Phosphate + Cytidine | cytosol | 2.4.2.2 | cdf:CD630_16600 or pdc:CDIF630_01374 | -
rxn00368_c: UTP:cytidine 5'-phosphotransferase | UTP + Cytidine ⇌ UDP + CMP + H+ | cytosol | 2.7.1.48 | cdf:CD630_05570 or ial:IALB_0134 | -
rxn00365_c: ATP:cytidine 5'-phosphotransferase | ATP + Cytidine ⇌ ADP + CMP + H+ | cytosol | 2.7.1.-, 2.7.1.213, 2.7.1.48 | cdf:CD630_05570 or ial:IALB_0134 | -
rxn00369_c: GTP:cytidine 5'-phosphotransferase | GTP + Cytidine ⇌ GDP + CMP + H+ | cytosol | 2.7.1.-, 2.7.1.48 | cdf:CD630_05570 or ial:IALB_0134 | -
rxn29956_c: 5'-Nucleotidase (Dump) | H2O + dUMP → Phosphate + Deoxyuridine | cytosol | 3.1.3.5 | caqu:CAQU_08040 or cdf:CD630_25370 or tco:Theco_1499 or cck:Ccar_23420 | -
rxn01800_c: Deoxycytidine aminohydrolase | Deoxycytidine + H2O + H+ ⇌ Deoxyuridine + NH3 | cytosol | 3.5.4.14, 3.5.4.5 | cdf:CD630_24380 | -
rxn01518_c: ATP:deoxyuridine 5'-phosphotransferase | ATP + Deoxyuridine ⇌ ADP + H+ + dUMP | cytosol | 2.7.1.21 | - | -
rxn38060_c: CARBPSYN-RXN | L-Glutamine + H2CO3 + H2O + 2 ATP → L-Glutamate + Carbamoylphosphate + 2 ADP + Phosphate + 2 H+ | cytosol | 6.3.5.5 | cdf:CD630_35900 or cdf:CD630_35890 or cdf:CD630_35880 or cdf:CD630_35910 or haxi:HAALTHF_04080n | -
rxn31924_c: Dihydropyrimidinase | Hydrouracil + H2O ⇌ 3-Ureidopropanoate + H+ | cytosol | 3.5.2.2 | cdf:CD630_31780 or cdf:CD630_20830 | -
rxn33392_c: Beta-ureidopropionase | H2O + 2 H+ + 3-Ureidopropanoate → beta-Alanine + CO2 + NH3 | cytosol | 3.5.1.6 | rge:RGE_10000 | -
rxn02190_c: 5,6-Dihydrothymine amidohydrolase | Dihydrothymine + H2O ⇌ 3-Ureidoisobutyrate + H+ | cytosol | 3.5.2.2 | cdf:CD630_31780 or cdf:CD630_20830 | -
rxn15490_c: 3-Ureidoisobutyrate amidohydrolase | H2O + 2 H+ + 3-Ureidoisobutyrate → L-3-Amino-isobutyrate + CO2 + NH3 | cytosol | 3.5.1.6 | rge:RGE_10000 | -
rxn35449_c: Dihydroorotase | N-Carbamoyl-L-aspartate + H+ ⇌ S-Dihydroorotate + H2O | cytosol | 3.5.2.3 | cdf:CD630_15260 or cdf:CD630_36430 or ful:C4N20_09200 | -
rxn01361_c: (S)-Dihydroorotate:Nad+ Oxidoreductase | NAD + S-Dihydroorotate ⇌ Orotate + NADH + H+ | cytosol | 1.3.1.14, 1.3.3.2 | roc:HF520_15120 or abi:Aboo_0832 or tsu:Tresu_2513 or cdf:CD630_01860 | -
rxn38243_c: OPRT | Orotidylic acid + PPi + H+ ⇌ PRPP + Orotate | cytosol | 2.4.2.10 | cdf:CD630_01870 | -
rxn38082_c: Dihydroorotate Dehydrogenase (Ambiguous) | O2 + S-Dihydroorotate → H2O2 + Orotate | cytosol | 1.3.3.1, 1.3.98.1 | cdf:CD630_20770 | -
rxn32758_c: Thioredoxin Reductase (Nadph) | trdox + NADPH + H+ ⇌ trdrd + NADP | cytosol | 1.6.4.5, 1.8.1.9 | cdf:CD630_21170 or mcht:MCHIJ_41150 or pdc:CDIF630_01876 or chy:CHY_0560 or cdf:CD630_23560 or mkr:MKOR_10210 | -
rxn19341_c: 2',3'-Cyclic UMP 3'-nucleotidohydrolase | 2',3'-Cyclic UMP + H2O ⇌ 3'-UMP + H+ | cytosol | 3.1.4.16 | psor:RSJ16_04585 or psor:RSJ16_04590 or cck:Ccar_23420 | -
rxn17767_c: 3'-nucleotidase (3'-UMP) | H2O + 3'-UMP → Phosphate + Uridine | cytosol | 3.1.3.6 | psor:RSJ16_04585 or psor:RSJ16_04590 or cck:Ccar_23420 | -
rxn19340_c: 2',3'-Cyclic CMP 3'-nucleotidohydrolase | 2',3'-Cyclic CMP + H2O ⇌ 3'-CMP + H+ | cytosol | 3.1.4.16 | psor:RSJ16_04585 or psor:RSJ16_04590 or cck:Ccar_23420 | -
rxn17766_c: 3'-nucleotidase (3'-cMP) | H2O + 3'-CMP → Phosphate + Cytidine | cytosol | 3.1.3.6 | psor:RSJ16_04585 or psor:RSJ16_04590 or cck:Ccar_23420 | -
rxn27766_c: Cytidylate Kinase | ATP + CMP + H+ ⇌ CDP + ADP | cytosol | 2.7.4.14, 2.7.4.25 | cdf:CD630_18160 or anr:Ana3638_08375 | -
rxn00714_c: P1,P4-Bis(5'-Uridyl)-Tetraphosphate Uridylohydrolase | UppppU + H2O → UTP + H+ + UMP | cytosol | 3.6.1.17 | tth:TT_C1859 | -
rxn33242_c: CTP synthase | H2O + ATP + L-Glutamine + UTP → ADP + Phosphate + L-Glutamate + CTP + 2 H+ | cytosol | 6.3.4.2 | hhm:BN341_18130 | -
rxn32058_c: Utp:Ammonia Ligase (Adp-Forming) | ATP + NH3 + UTP → ADP + Phosphate + CTP + 2 H+ | cytosol | 6.3.4.2 | hhm:BN341_18130 | -
rxn38244_c: ODCase | H+ + Orotidylic acid → CO2 + UMP | cytosol | 4.1.1.23 | cdf:CD630_35920 | -
rxn00717_c: Cytosine aminohydrolase | H2O + H+ + Cytosine → NH3 + Uracil | cytosol | 3.5.4.1 | loki:Lokiarch_40350 | -
rxn29952_c: 5'-Nucleotidase (Dcmp) | H2O + dCMP → Phosphate + Deoxycytidine | cytosol | 3.1.3.-, 3.1.3.5 | caqu:CAQU_08040 or cdf:CD630_25370 or tco:Theco_1499 or cck:Ccar_23420 | -
rxn32982_c: Cytidine-5'-Monophosphate Phosphohydrolase | H2O + CMP → Phosphate + Cytidine | cytosol | 3.1.3.5, 3.1.3.91 | caqu:CAQU_08040 or cdf:CD630_25370 or tco:Theco_1499 or cck:Ccar_23420 | -
rxn32257_c: Dutp Pyrophosphatase | H2O + dUTP → PPi + 2 H+ + dUMP | cytosol | 3.6.1.19, 3.6.1.23 | cst:CLOST_0588 or cdf:CD630_24030 or fat:DVK85_12320 or ntr:B0W44_04475 | -
rxn16794_c: (Z)-3-ureidoacrylate-peracid amidohydrolase | (2Z)-3-(carbamoylamino)prop-2-eneperoxoic acid + H2O ⇌ (2Z)-3-aminoprop-2-eneperoxoic acid + H+ + Carbamate | cytosol | 3.5.1.-, 3.5.1.110 | smd:Smed_3660 | -
rxn16826_c: Ureidoacrylate Amidohydrolase | (2Z)-3-(carbamoylamino)prop-2-enoate + H2O → (2Z)-3-aminoprop-2-enoate + H+ + Carbamate | cytosol | 3.5.1.110 | smd:Smed_3660 | -
rxn16149_c: 3-Hydroxypropionate:Nadp+ Oxidoreductase | Hydracrylic acid + NADP ⇌ NADPH + H+ + 3-Oxopropanoate | cytosol | 1.1.1.-, 1.1.1.298 | ccun:CCUN_0826 | -